One subsystem of Mergem of iABA974 (mergem v1.1.0) (AzizBenA/iABA974_SoF1_GEM), a genome-scale metabolic model of an organism or community that the file does not name: 3 reactions and 7 genes.
The model file names no subsystems; reactions are grouped by the subsystem or pathway that their identifiers have in BiGG, VMH, KEGG or MetaCyc, so a group may be only a fragment of its pathway.

- Flavin adenine dinucleotide reduced + Menaquinone 8 -> Flavin adenine dinucleotide oxidized + Menaquinol 8 in the cytosol. Menaquinone:FAD oxidoreductase, encoded by AAFOLC_05610 and AAFOLC_05615.
- H+ + Nicotinamide adenine dinucleotide - reduced <-> Hydrogen + Nicotinamide adenine dinucleotide in the cytosol. NAD-linked hydrogenase (EC 1.12.1.3, 1.12.1.5), encoded by AAFOLC_17895 and AAFOLC_17900 and AAFOLC_17905 and AAFOLC_17910.
- Hydrogen [cytosol] + 2 H+ [cytosol] + Menaquinone 8 [cytosol] -> 2 H+ [extracellular space] + Menaquinol 8 [cytosol]. Hydrogenase (menaquinone8: 2 protons) (EC 1.18.99.1), encoded by AAFOLC_02580.

Subsystem: Energy Metabolism